One subsystem of iGbb08 (igorshribeiro/dissertacao-ufma), a genome-scale metabolic model of an organism or community that the file does not name: 11 reactions and 21 genes.
The model file names no subsystems; reactions are grouped by the subsystem or pathway that their identifiers have in BiGG, VMH, KEGG or MetaCyc, so a group may be only a fragment of its pathway.

reaction | equation | compartment | EC | gene rule | PMID
Alanyl aminopeptidase (cys-gly) | Cys-Gly + H2O → L-Cysteine + Glycine | cytosol | 3.4.13.18 | MBL1210067_1 or MBL1210556_1 or MBL1210904_1 | -
Cysteine synthase  Thiosulfate | O-Acetyl-L-serine + Reduced thioredoxin + Thiosulfate ⇌ Acetate + L-Cysteine + H+ + Sulfite + Oxidized thioredoxin | cytosol | 2.5.1.47, 2.5.1.49, 4.2.99.8 | - | -
Cysteine desulfurase | L-Cysteine → L-Alanine + Sulfur | cytosol | - | MBL1210904_1 | -
Cysteine transaminase | 2-Oxoglutarate + L-Cysteine ⇌ L-Glutamate + Mercaptopyruvate | cytosol | 2.6.1.3 | MBL1210275_1 | -
Sulfate adenyltransferase | ATP + GTP + H2O + Sulfate → Adenosine 5'-phosphosulfate + GDP + Phosphate + Diphosphate | cytosol | 2.7.7.4 | MBL1209840_1 or MBL1210757_1 | -
Adenylyl-sulfate kinase | Adenosine 5'-phosphosulfate + ATP → ADP + H+ + 3'-Phosphoadenylyl sulfate | cytosol | 2.7.1.25 | MBL1208984_1 or MBL1209408_1 | -
Phosphoadenylyl-sulfate reductase (thioredoxin) | 3'-Phosphoadenylyl sulfate + Reduced thioredoxin → 2 H+ + Adenosine 3',5'-bisphosphate + Sulfite + Oxidized thioredoxin | cytosol | 1.8.4.8 | MBL1209833_1 or MBL1210571_1 or MBL1210619_1 or MBL1210912_1 | -
3',5'-bisphosphate nucleotidase | H2O + Adenosine 3',5'-bisphosphate → AMP + Phosphate | cytosol | 3.1.3.7 | MBL1211379_1 | -
Phosphoadenylyl-sulfate reductase (glutaredoxin) | Glutaredoxin (reduced) + 3'-Phosphoadenylyl sulfate → Glutaredoxin (oxidized) + 2 H+ + Adenosine 3',5'-bisphosphate + Sulfite | cytosol | 1.8.4.8 | MBL1209627_1 or MBL1210462_1 or MBL1211596_1 | -
Serine O-acetyltransferase | Acetyl-CoA + L-Serine ⇌ O-Acetyl-L-serine + Coenzyme A | cytosol | 2.3.1.30 | MBL1209607_1 or MBL1210622_1 | -
Cysteine synthase | O-Acetyl-L-serine + Hydrogen sulfide → Acetate + L-Cysteine + H+ | cytosol | 2.5.1.65 | MBL1208950_1 or MBL1209932_1 or MBL1210397_1 | -

Subsystem: Cysteine Metabolism